Biosynthesis of amino acids - Corynebacterium ureicelerivorans
KEGG pathway cuv01230
Organism: Corynebacterium ureicelerivorans (Prokaryotes > Bacteria > Actinomycetota > Corynebacterium)
Derived from the reference map by orthology, which does not show that the pathway is active here.
Class: Pathway map

This map presents a modular architecture of the biosynthesis pathways of twenty amino acids, which may be viewed as consisting of the core part and its extensions. The core part is the KEGG module for conversion of three-carbon compounds from glyceraldehyde-3P to pyruvate, together with the pathways around serine and glycine. This KEGG module is the most conserved one in the KEGG MODULE database and is found in almost all the completely sequenced genomes. The extensions are the pathways containing the reaction modules RM001, RM033, RM032, and RM002 for biosynthesis of branched-chain amino acids (left) and basic amino acids (bottom), and the pathways for biosynthesis of histidine and aromatic amino acids (top right). It is interesting to note that the so-called essential amino acids that cannot be synthesized in human and other organisms generally appear in these extensions. Furthermore, the bottom extension of basic amino acids appears to be most divergent containing multiple pathways for lysine biosynthesis and multiple gene sets for arginine biosynthesis.

## Valine/isoleucine biosynthesis, pyruvate => valine / 2-oxobutanoate => isoleucine (module M00019, complete in this genome)
1. Pyruvate => (S)-2-Acetolactate. (S)-2-Acetolactate + CO2 <=> 2 Pyruvate (R00226, EC 2.2.1.6). Catalysed by acetolactate synthase I/II/III large subunit: CUREI_05320; acetolactate synthase I/III small subunit: CUREI_05325.
2. (S)-2-Acetolactate <=> 3-Hydroxy-3-methyl-2-oxobutanoic acid (R05071, EC 1.1.1.86). Catalysed by ketol-acid reductoisomerase: CUREI_05330.
3. 3-Hydroxy-3-methyl-2-oxobutanoic acid => (R)-2,3-Dihydroxy-3-methylbutanoate. (R)-2,3-Dihydroxy-3-methylbutanoate + NADP+ <=> 3-Hydroxy-3-methyl-2-oxobutanoic acid + NADPH + H+ (R04440, EC 1.1.1.86). Catalysed by ketol-acid reductoisomerase: CUREI_05330.
- Alternative to steps 2-3: (S)-2-Acetolactate => (R)-2,3-Dihydroxy-3-methylbutanoate. (R)-2,3-Dihydroxy-3-methylbutanoate + NADP+ <=> (S)-2-Acetolactate + NADPH + H+ (R04439, EC 1.1.1.86). Catalysed by ketol-acid reductoisomerase: CUREI_05330.
4. (R)-2,3-Dihydroxy-3-methylbutanoate => 3-Methyl-2-oxobutanoic acid. (R)-2,3-Dihydroxy-3-methylbutanoate <=> 3-Methyl-2-oxobutanoic acid + H2O (R04441, EC 4.2.1.9). Catalysed by dihydroxy-acid dehydratase: CUREI_05310.
5. 3-Methyl-2-oxobutanoic acid <=> L-Valine. L-Valine + 2-Oxoglutarate <=> 3-Methyl-2-oxobutanoic acid + L-Glutamate (R01214, EC 2.6.1.42). Catalysed by branched-chain amino acid aminotransferase: CUREI_08090.
6. New starting compound: 2-Oxobutanoate => (S)-2-Aceto-2-hydroxybutanoate. Pyruvate + 2-Oxobutanoate <=> (S)-2-Aceto-2-hydroxybutanoate + CO2 (R08648, EC 2.2.1.6). Catalysed by acetolactate synthase I/II/III large subunit: CUREI_05320; acetolactate synthase I/III small subunit: CUREI_05325.
7. (S)-2-Aceto-2-hydroxybutanoate <=> (R)-3-Hydroxy-3-methyl-2-oxopentanoate (R05069, EC 1.1.1.86). Catalysed by ketol-acid reductoisomerase: CUREI_05330.
8. (R)-3-Hydroxy-3-methyl-2-oxopentanoate => (R)-2,3-Dihydroxy-3-methylpentanoate. (R)-2,3-Dihydroxy-3-methylpentanoate + NADP+ <=> (R)-3-Hydroxy-3-methyl-2-oxopentanoate + NADPH + H+ (R05068, EC 1.1.1.86). Catalysed by ketol-acid reductoisomerase: CUREI_05330.
9. (R)-2,3-Dihydroxy-3-methylpentanoate => (S)-3-Methyl-2-oxopentanoic acid. (R)-2,3-Dihydroxy-3-methylpentanoate <=> (S)-3-Methyl-2-oxopentanoic acid + H2O (R05070, EC 4.2.1.9). Catalysed by dihydroxy-acid dehydratase: CUREI_05310.
10. (S)-3-Methyl-2-oxopentanoic acid <=> L-Isoleucine. L-Isoleucine + 2-Oxoglutarate <=> (S)-3-Methyl-2-oxopentanoic acid + L-Glutamate (R02199, EC 2.6.1.42). Catalysed by branched-chain amino acid aminotransferase: CUREI_08090.

## Lysine biosynthesis, succinyl-DAP pathway, aspartate => lysine (module M00016, complete in this genome)
1. L-Aspartate => 4-Phospho-L-aspartate. ATP + L-Aspartate <=> ADP + 4-Phospho-L-aspartate (R00480, EC 2.7.2.4). Catalysed by aspartate kinase: CUREI_00620.
2. 4-Phospho-L-aspartate => L-Aspartate 4-semialdehyde. L-Aspartate 4-semialdehyde + Orthophosphate + NADP+ <=> 4-Phospho-L-aspartate + NADPH + H+ (R02291, EC 1.2.1.11). Catalysed by aspartate-semialdehyde dehydrogenase: CUREI_00625.
3. L-Aspartate 4-semialdehyde => (2S,4S)-4-Hydroxy-2,3,4,5-tetrahydrodipicolinate. L-Aspartate 4-semialdehyde + Pyruvate <=> (2S,4S)-4-Hydroxy-2,3,4,5-tetrahydrodipicolinate + H2O (R10147, EC 4.3.3.7). Catalysed by 4-hydroxy-tetrahydrodipicolinate synthase: CUREI_07235.
4. (2S,4S)-4-Hydroxy-2,3,4,5-tetrahydrodipicolinate => 2,3,4,5-Tetrahydrodipicolinate. 2,3,4,5-Tetrahydrodipicolinate + NAD+ + H2O <=> (2S,4S)-4-Hydroxy-2,3,4,5-tetrahydrodipicolinate + NADH + H+ (R04198, EC 1.17.1.8). Catalysed by 4-hydroxy-tetrahydrodipicolinate reductase: CUREI_07245. Alternatively: 2,3,4,5-Tetrahydrodipicolinate + NADP+ + H2O <=> (2S,4S)-4-Hydroxy-2,3,4,5-tetrahydrodipicolinate + NADPH + H+ (R04199, EC 1.17.1.8). Catalysed by 4-hydroxy-tetrahydrodipicolinate reductase: CUREI_07245.
5. 2,3,4,5-Tetrahydrodipicolinate => N-Succinyl-2-L-amino-6-oxoheptanedioate. Succinyl-CoA + 2,3,4,5-Tetrahydrodipicolinate + H2O <=> CoA + N-Succinyl-2-L-amino-6-oxoheptanedioate (R04365, EC 2.3.1.117). Catalysed by 2,3,4,5-tetrahydropyridine-2,6-dicarboxylate N-succinyltransferase: CUREI_04680.
6. N-Succinyl-2-L-amino-6-oxoheptanedioate => N-Succinyl-LL-2,6-diaminoheptanedioate. N-Succinyl-LL-2,6-diaminoheptanedioate + 2-Oxoglutarate <=> N-Succinyl-2-L-amino-6-oxoheptanedioate + L-Glutamate (R04475, EC 2.6.1.17). Catalysed by acetylornithine/N-succinyldiaminopimelate aminotransferase: argD (CUREI_05750).
7. N-Succinyl-LL-2,6-diaminoheptanedioate => LL-2,6-Diaminoheptanedioate. N-Succinyl-LL-2,6-diaminoheptanedioate + H2O <=> Succinate + LL-2,6-Diaminoheptanedioate (R02734, EC 3.5.1.18). Catalysed by succinyl-diaminopimelate desuccinylase: CUREI_04695.
8. LL-2,6-Diaminoheptanedioate <=> meso-2,6-Diaminoheptanedioate (R02735, EC 5.1.1.7). Catalysed by diaminopimelate epimerase: CUREI_07115.
9. meso-2,6-Diaminoheptanedioate => L-Lysine. meso-2,6-Diaminoheptanedioate <=> L-Lysine + CO2 (R00451, EC 4.1.1.20). Catalysed by diaminopimelate decarboxylase: CUREI_04990, CUREI_05460.

## Methionine biosynthesis, aspartate => homoserine => methionine (module M00017, complete in this genome)
1. L-Aspartate => 4-Phospho-L-aspartate. Reaction R00480 (CUREI_00620), as in step 1 of module M00016.
2. 4-Phospho-L-aspartate => L-Aspartate 4-semialdehyde. Reaction R02291 (CUREI_00625), as in step 2 of module M00016.
3. L-Aspartate 4-semialdehyde => L-Homoserine. L-Homoserine + NAD+ <=> L-Aspartate 4-semialdehyde + NADH + H+ (R01773, EC 1.1.1.3). Catalysed by homoserine dehydrogenase: CUREI_04995. Alternatively: L-Homoserine + NADP+ <=> L-Aspartate 4-semialdehyde + NADPH + H+ (R01775, EC 1.1.1.3). Catalysed by homoserine dehydrogenase: CUREI_04995.
4. L-Homoserine => O-Succinyl-L-homoserine. Succinyl-CoA + L-Homoserine <=> CoA + O-Succinyl-L-homoserine (R01777, EC 2.3.1.46). Catalysed by homoserine O-acetyltransferase/O-succinyltransferase: CUREI_02085.
5. O-Succinyl-L-homoserine => L-Cystathionine. O-Succinyl-L-homoserine + L-Cysteine <=> L-Cystathionine + Succinate (R03260, EC 2.5.1.48). Catalysed by cystathionine gamma-synthase: CUREI_09015.
6. From the product of step 3: L-Homoserine => O-Phospho-L-homoserine. ATP + L-Homoserine <=> ADP + O-Phospho-L-homoserine (R01771, EC 2.7.1.39). Catalysed by homoserine kinase: CUREI_05000.
7. O-Phospho-L-homoserine => L-Cystathionine. Reaction R13363. No gene is listed for this step.
8. L-Cystathionine => L-Homocysteine. L-Cystathionine + H2O <=> L-Homocysteine + Ammonia + Pyruvate (R01286, EC 4.4.1.13). Catalysed by cysteine-S-conjugate beta-lyase: CUREI_08685.
9. L-Homocysteine => L-Methionine. 5-Methyltetrahydropteroyltri-L-glutamate + L-Homocysteine <=> Tetrahydropteroyltri-L-glutamate + L-Methionine (R04405, EC 2.1.1.14). Catalysed by 5-methyltetrahydropteroyltriglutamate--homocysteine methyltransferase: CUREI_00140.

## Tryptophan biosynthesis, chorismate => tryptophan (module M00023, complete in this genome)
1. Chorismate => Anthranilate. Chorismate + Ammonia <=> Anthranilate + Pyruvate + H2O (R00985, EC 4.1.3.27). Catalysed by anthranilate synthase component I: CUREI_11280; anthranilate synthase component II: CUREI_11285. Alternatively: Chorismate + L-Glutamine <=> Anthranilate + Pyruvate + L-Glutamate (R00986, EC 4.1.3.27). Catalysed by anthranilate synthase component I: CUREI_11280; anthranilate synthase component II: CUREI_11285.
2. Anthranilate => N-(5-Phospho-D-ribosyl)anthranilate. N-(5-Phospho-D-ribosyl)anthranilate + Diphosphate <=> Anthranilate + 5-Phospho-alpha-D-ribose 1-diphosphate (R01073, EC 2.4.2.18). Catalysed by anthranilate phosphoribosyltransferase: CUREI_11290.
3. N-(5-Phospho-D-ribosyl)anthranilate <=> 1-(2-Carboxyphenylamino)-1-deoxy-D-ribulose 5-phosphate (R03509, EC 5.3.1.24). Catalysed by indole-3-glycerol phosphate synthase / phosphoribosylanthranilate isomerase: CUREI_11295.
4. 1-(2-Carboxyphenylamino)-1-deoxy-D-ribulose 5-phosphate => Indoleglycerol phosphate. 1-(2-Carboxyphenylamino)-1-deoxy-D-ribulose 5-phosphate <=> Indoleglycerol phosphate + CO2 + H2O (R03508, EC 4.1.1.48). Catalysed by indole-3-glycerol phosphate synthase: CUREI_07700; indole-3-glycerol phosphate synthase / phosphoribosylanthranilate isomerase: CUREI_11295.
5. Indoleglycerol phosphate => L-Tryptophan. L-Serine + Indoleglycerol phosphate <=> L-Tryptophan + D-Glyceraldehyde 3-phosphate + H2O (R02722, EC 4.2.1.20). Catalysed by tryptophan synthase alpha chain: CUREI_11305; tryptophan synthase beta chain: CUREI_11300.

## Glycolysis, core module involving three-carbon compounds (module M00002, complete in this genome)
1. Glycerone phosphate <=> D-Glyceraldehyde 3-phosphate. D-Glyceraldehyde 3-phosphate <=> Glycerone phosphate (R01015, EC 5.3.1.1). Catalysed by triosephosphate isomerase (TIM): CUREI_06435.
2. D-Glyceraldehyde 3-phosphate <=> 3-Phospho-D-glyceroyl phosphate. D-Glyceraldehyde 3-phosphate + Orthophosphate + NAD+ <=> 3-Phospho-D-glyceroyl phosphate + NADH + H+ (R01061, EC 1.2.1.12). Catalysed by glyceraldehyde 3-phosphate dehydrogenase (phosphorylating): CUREI_03930, CUREI_06445.
3. 3-Phospho-D-glyceroyl phosphate <=> 3-Phospho-D-glycerate. ATP + 3-Phospho-D-glycerate <=> ADP + 3-Phospho-D-glyceroyl phosphate (R01512, EC 2.7.2.3). Catalysed by phosphoglycerate kinase: pgk (CUREI_06440).
4. 3-Phospho-D-glycerate <=> 2-Phospho-D-glycerate. 2-Phospho-D-glycerate <=> 3-Phospho-D-glycerate (R01518, EC 5.4.2.11). Catalysed by 2,3-bisphosphoglycerate-dependent phosphoglycerate mutase: gpmA (CUREI_01015).
5. 2-Phospho-D-glycerate <=> Phosphoenolpyruvate. 2-Phospho-D-glycerate <=> Phosphoenolpyruvate + H2O (R00658, EC 4.2.1.11). Catalysed by enolase 1/2/3: eno (CUREI_08485).
6. Phosphoenolpyruvate => Pyruvate. ATP + Pyruvate <=> ADP + Phosphoenolpyruvate (R00200, EC 2.7.1.40). Catalysed by pyruvate kinase: CUREI_07690.

## Ornithine biosynthesis, glutamate => ornithine (module M00028, complete in this genome)
1. L-Glutamate => N-Acetyl-L-glutamate. Acetyl-CoA + L-Glutamate <=> CoA + N-Acetyl-L-glutamate (R00259, EC 2.3.1.1). Catalysed by glutamate N-acetyltransferase / amino-acid N-acetyltransferase: CUREI_05740.
2. N-Acetyl-L-glutamate => N-Acetyl-L-glutamate 5-phosphate. ATP + N-Acetyl-L-glutamate <=> ADP + N-Acetyl-L-glutamate 5-phosphate (R02649, EC 2.7.2.8). Catalysed by acetylglutamate kinase: CUREI_05745.
3. N-Acetyl-L-glutamate 5-phosphate => N-Acetyl-L-glutamate 5-semialdehyde. N-Acetyl-L-glutamate 5-semialdehyde + Orthophosphate + NADP+ <=> N-Acetyl-L-glutamate 5-phosphate + NADPH + H+ (R03443, EC 1.2.1.38). Catalysed by N-acetyl-gamma-glutamyl-phosphate reductase: CUREI_05735.
4. N-Acetyl-L-glutamate 5-semialdehyde => N-Acetylornithine. N-Acetylornithine + 2-Oxoglutarate <=> N-Acetyl-L-glutamate 5-semialdehyde + L-Glutamate (R02283, EC 2.6.1.11). Catalysed by acetylornithine/N-succinyldiaminopimelate aminotransferase: argD.
5. N-Acetylornithine => L-Ornithine. N-Acetylornithine + L-Glutamate <=> L-Ornithine + N-Acetyl-L-glutamate (R02282, EC 2.3.1.35). Catalysed by glutamate N-acetyltransferase / amino-acid N-acetyltransferase: CUREI_05740.

## Citrate cycle, first carbon oxidation, oxaloacetate => 2-oxoglutarate (module M00010, complete in this genome)
1. Oxaloacetate + Acetyl-CoA => Citrate. Citrate + CoA <=> Acetyl-CoA + H2O + Oxaloacetate (R00351, EC 2.3.3.1). Catalysed by citrate synthase: CUREI_03435.
2. Citrate => Isocitrate. Citrate <=> cis-Aconitate + H2O (R01325, EC 4.2.1.3). Catalysed by aconitate hydratase A / 2-methylisocitrate dehydratase: acnA (CUREI_06285). Then: Isocitrate <=> cis-Aconitate + H2O (R01900, EC 4.2.1.3). Catalysed by aconitate hydratase A / 2-methylisocitrate dehydratase: acnA. Alternatively: Citrate <=> Isocitrate (R01324, EC 4.2.1.3). Catalysed by aconitate hydratase A / 2-methylisocitrate dehydratase: acnA.
3. Isocitrate => 2-Oxoglutarate. Isocitrate + NADP+ <=> Oxalosuccinate + NADPH + H+ (R01899, EC 1.1.1.42). Catalysed by isocitrate dehydrogenase: CUREI_02130. Then: Oxalosuccinate <=> 2-Oxoglutarate + CO2 (R00268, EC 1.1.1.42). Catalysed by isocitrate dehydrogenase: CUREI_02130. Alternatively: Isocitrate + NADP+ <=> 2-Oxoglutarate + CO2 + NADPH + H+ (R00267, EC 1.1.1.42). Catalysed by isocitrate dehydrogenase: CUREI_02130.

## Proline biosynthesis, glutamate => proline (module M00015, complete in this genome)
1. L-Glutamate => L-Glutamyl 5-phosphate. ATP + L-Glutamate <=> ADP + L-Glutamyl 5-phosphate (R00239, EC 2.7.2.11). Catalysed by glutamate 5-kinase: CUREI_08815.
2. L-Glutamyl 5-phosphate => L-Glutamate 5-semialdehyde. L-Glutamate 5-semialdehyde + Orthophosphate + NADP+ <=> L-Glutamyl 5-phosphate + NADPH + H+ (R03313, EC 1.2.1.41). Catalysed by glutamate-5-semialdehyde dehydrogenase: CUREI_08805.
3. L-Glutamate 5-semialdehyde => (S)-1-Pyrroline-5-carboxylate. L-Glutamate 5-semialdehyde <=> (S)-1-Pyrroline-5-carboxylate + H2O (R03314). Non-enzymatic.
4. (S)-1-Pyrroline-5-carboxylate => L-Proline. L-Proline + NADP+ <=> (S)-1-Pyrroline-5-carboxylate + NADPH + H+ (R01251, EC 1.5.1.2). Catalysed by pyrroline-5-carboxylate reductase: CUREI_01045.

## Arginine biosynthesis, ornithine => arginine (module M00844, complete in this genome)
1. Carbamoyl phosphate + L-Ornithine => L-Citrulline. Carbamoyl phosphate + L-Ornithine <=> Orthophosphate + L-Citrulline (R01398, EC 2.1.3.3). Catalysed by ornithine carbamoyltransferase: CUREI_05755.
2. L-Citrulline + L-Aspartate => N-(L-Arginino)succinate. ATP + L-Citrulline + L-Aspartate <=> AMP + Diphosphate + N-(L-Arginino)succinate (R01954, EC 6.3.4.5). Catalysed by argininosuccinate synthase: CUREI_05765.
3. N-(L-Arginino)succinate => L-Arginine + Fumarate. N-(L-Arginino)succinate <=> Fumarate + L-Arginine (R01086, EC 4.3.2.1). Catalysed by argininosuccinate lyase: CUREI_05770.

## Cysteine biosynthesis, serine => cysteine (module M00021, complete in this genome)
1. L-Serine => O-Acetyl-L-serine. L-Serine + Acetyl-CoA <=> O-Acetyl-L-serine + CoA (R00586, EC 2.3.1.30). Catalysed by serine O-acetyltransferase: CUREI_09345.
2. O-Acetyl-L-serine + Hydrogen sulfide => L-Cysteine. O-Acetyl-L-serine + Hydrogen sulfide <=> L-Cysteine + Acetate (R00897, EC 2.5.1.47). Catalysed by cysteine synthase: CUREI_09340.

## Shikimate pathway, phosphoenolpyruvate + erythrose-4P => chorismate (module M00022, partly present)
1. Phosphoenolpyruvate + D-Erythrose 4-phosphate => 2-Dehydro-3-deoxy-D-arabino-heptonate 7-phosphate. Phosphoenolpyruvate + D-Erythrose 4-phosphate + H2O <=> 2-Dehydro-3-deoxy-D-arabino-heptonate 7-phosphate + Orthophosphate (R01826, EC 2.5.1.54). Catalysed by 3-deoxy-7-phosphoheptulonate synthase: CUREI_07990.
2. 2-Dehydro-3-deoxy-D-arabino-heptonate 7-phosphate => 3-Dehydroquinate. 2-Dehydro-3-deoxy-D-arabino-heptonate 7-phosphate <=> 3-Dehydroquinate + Orthophosphate (R03083, EC 4.2.3.4). Catalysed by 3-dehydroquinate synthase: CUREI_06630.
3. 3-Dehydroquinate => 3-Dehydroshikimate. 3-Dehydroquinate <=> 3-Dehydroshikimate + H2O (R03084, EC 4.2.1.10). Catalysed by 3-dehydroquinate dehydratase II: CUREI_06625.
4. 3-Dehydroshikimate => Shikimate. Reaction R02413. No gene is listed for this step.
5. Shikimate => Shikimate 3-phosphate. ATP + Shikimate <=> ADP + Shikimate 3-phosphate (R02412, EC 2.7.1.71). Catalysed by shikimate kinase: CUREI_06635.
6. Shikimate 3-phosphate => 5-O-(1-Carboxyvinyl)-3-phosphoshikimate. Phosphoenolpyruvate + Shikimate 3-phosphate <=> Orthophosphate + 5-O-(1-Carboxyvinyl)-3-phosphoshikimate (R03460, EC 2.5.1.19). Catalysed by 3-phosphoshikimate 1-carboxyvinyltransferase: CUREI_02485.
7. 5-O-(1-Carboxyvinyl)-3-phosphoshikimate => Chorismate. 5-O-(1-Carboxyvinyl)-3-phosphoshikimate <=> Chorismate + Orthophosphate (R01714, EC 4.2.3.5). Catalysed by chorismate synthase: CUREI_06640.

## Tyrosine biosynthesis, chorismate => HPP => tyrosine (module M00025, partly present)
1. Chorismate <=> Prephenate (R01715, EC 5.4.99.5). Catalysed by chorismate mutase: CUREI_03645.
2. Prephenate => 3-(4-Hydroxyphenyl)pyruvate. Prephenate + NAD+ <=> 3-(4-Hydroxyphenyl)pyruvate + CO2 + NADH + H+ (R01728, EC 1.3.1.12). Catalysed by prephenate dehydrogenase: CUREI_00505.
3. 3-(4-Hydroxyphenyl)pyruvate => L-Tyrosine. L-Tyrosine + 2-Oxoglutarate <=> 3-(4-Hydroxyphenyl)pyruvate + L-Glutamate (R00734, EC 2.6.1.9). Catalysed by histidinol-phosphate aminotransferase: CUREI_04055.

## Pentose phosphate pathway, non-oxidative phase, fructose-6P => ribose-5P (module M00007, partly present)
1. D-Fructose 6-phosphate + D-Glyceraldehyde 3-phosphate <=> D-Erythrose 4-phosphate + D-Xylulose 5-phosphate. Reaction R01067. No gene is listed for this step.
2. D-Erythrose 4-phosphate + D-Fructose 6-phosphate <=> Sedoheptulose 7-phosphate + D-Glyceraldehyde 3-phosphate. Sedoheptulose 7-phosphate + D-Glyceraldehyde 3-phosphate <=> D-Erythrose 4-phosphate + D-Fructose 6-phosphate (R08575, EC 2.2.1.2). Catalysed by transaldolase: CUREI_06410.
3. Sedoheptulose 7-phosphate + D-Glyceraldehyde 3-phosphate <=> D-Ribose 5-phosphate + D-Xylulose 5-phosphate. Reaction R01641. No gene is listed for this step.
4. D-Xylulose 5-phosphate <=> D-Ribulose 5-phosphate. D-Ribulose 5-phosphate <=> D-Xylulose 5-phosphate (R01529, EC 5.1.3.1). Catalysed by ribulose-phosphate 3-epimerase: CUREI_06495.
5. D-Ribulose 5-phosphate <=> D-Ribose 5-phosphate. D-Ribose 5-phosphate <=> D-Ribulose 5-phosphate (R01056, EC 5.3.1.6). Catalysed by ribose 5-phosphate isomerase B: CUREI_09000.

## Isoleucine biosynthesis, pyruvate => 2-oxobutanoate (module M00535, partly present)
1. Pyruvate => (R)-2-Methylmalate. Reaction R07399. No gene is listed for this step.
2. (R)-2-Methylmalate => 2-Methylmaleate. (R)-2-Methylmalate <=> 2-Methylmaleate + H2O (R03896, EC 4.2.1.35). Catalysed by 3-isopropylmalate/(R)-2-methylmalate dehydratase large subunit: CUREI_05470; 3-isopropylmalate/(R)-2-methylmalate dehydratase small subunit: CUREI_05475.
3. 2-Methylmaleate => D-erythro-3-Methylmalate. 2-Methylmaleate + H2O <=> D-erythro-3-Methylmalate (R03898, EC 4.2.1.35). Catalysed by 3-isopropylmalate/(R)-2-methylmalate dehydratase large subunit: CUREI_05470; 3-isopropylmalate/(R)-2-methylmalate dehydratase small subunit: CUREI_05475.
4. D-erythro-3-Methylmalate => 2-Oxobutanoate. 2-Oxobutanoate + CO2 + NADH + H+ <=> D-erythro-3-Methylmalate + NAD+ (R00994, EC 1.1.1.85). Catalysed by 3-isopropylmalate dehydrogenase: CUREI_05360.

## Cysteine biosynthesis, methionine => cysteine (module M00609, partly present)
1. L-Methionine => S-Adenosyl-L-methionine. Orthophosphate + Diphosphate + S-Adenosyl-L-methionine <=> ATP + L-Methionine + H2O (R00177, EC 2.5.1.6). Catalysed by S-adenosylmethionine synthetase: CUREI_06535.
2. S-Adenosyl-L-methionine => S-Adenosyl-L-homocysteine. Reaction R10404. No gene is listed for this step.
3. S-Adenosyl-L-homocysteine => S-Ribosyl-L-homocysteine. S-Adenosyl-L-homocysteine + H2O <=> S-Ribosyl-L-homocysteine + Adenine (R00194, EC 3.2.2.9). Catalysed by adenosylhomocysteine nucleosidase: CUREI_10165.
4. S-Ribosyl-L-homocysteine => L-Homocysteine. S-Ribosyl-L-homocysteine <=> (S)-4,5-Dihydroxypentane-2,3-dione + L-Homocysteine (R01291, EC 4.4.1.21). Catalysed by S-ribosylhomocysteine lyase: CUREI_04155.
5. L-Homocysteine => L-Cystathionine. Reaction R10305. No gene is listed for this step.
6. L-Cystathionine => L-Cysteine. Reaction R01001. No gene is listed for this step.

## Formaldehyde assimilation, ribulose monophosphate pathway (module M00345, partly present)
1. D-Ribulose 5-phosphate + Formaldehyde <=> D-arabino-Hex-3-ulose 6-phosphate. Reaction R05338. No gene is listed for this step.
2. D-arabino-Hex-3-ulose 6-phosphate <=> D-Fructose 6-phosphate. Reaction R05339. No gene is listed for this step.
3. D-Fructose 6-phosphate <=> D-Fructose 1,6-bisphosphate. ATP + D-Fructose 6-phosphate <=> ADP + D-Fructose 1,6-bisphosphate (R00756, EC 2.7.1.11). Catalysed by ATP-dependent phosphofructokinase / diphosphate-dependent phosphofructokinase: CUREI_05235.
4. D-Fructose 1,6-bisphosphate <=> D-Glyceraldehyde 3-phosphate. D-Fructose 1,6-bisphosphate <=> Glycerone phosphate + D-Glyceraldehyde 3-phosphate (R01068, EC 4.1.2.13). Catalysed by fructose-bisphosphate aldolase, class II: CUREI_10045.

## Further reactions
- L-Threonine => 2-Oxobutanoate. L-Threonine <=> 2-Oxobutanoate + Ammonia (R00996, EC 4.3.1.19). Catalysed by threonine dehydratase: CUREI_07790.
- O-Phospho-L-homoserine => L-Threonine. O-Phospho-L-homoserine + H2O <=> L-Threonine + Orthophosphate (R01466, EC 4.2.3.1). Catalysed by threonine synthase: CUREI_08190.
- 3-Phosphonooxypyruvate <=> O-Phospho-L-serine. O-Phospho-L-serine + 2-Oxoglutarate <=> 3-Phosphonooxypyruvate + L-Glutamate (R04173, EC 2.6.1.52). Catalysed by phosphoserine aminotransferase: CUREI_03430.
- Phenylpyruvate => L-Phenylalanine. L-Phenylalanine + 2-Oxoglutarate <=> Phenylpyruvate + L-Glutamate (R00694, EC 2.6.1.9). Catalysed by histidinol-phosphate aminotransferase: CUREI_04055.
- D-Ribose 5-phosphate => 5-Phospho-alpha-D-ribose 1-diphosphate. ATP + D-Ribose 5-phosphate <=> AMP + 5-Phospho-alpha-D-ribose 1-diphosphate (R01049, EC 2.7.6.1). Catalysed by ribose-phosphate pyrophosphokinase: CUREI_04070.
- N-(5'-Phospho-D-1'-ribulosylformimino)-5-amino-1-(5''-phospho-D-ribosyl)-4-imidazolecarboxamide => D-erythro-1-(Imidazol-4-yl)glycerol 3-phosphate. N-(5'-Phospho-D-1'-ribulosylformimino)-5-amino-1-(5''-phospho-D-ribosyl)-4-imidazolecarboxamide + L-Glutamine <=> D-erythro-1-(Imidazol-4-yl)glycerol 3-phosphate + 1-(5'-Phosphoribosyl)-5-amino-4-imidazolecarboxamide + L-Glutamate (R04558, EC 4.3.2.10). Catalysed by imidazole glycerol-phosphate synthase subunit HisH: CUREI_07715.
- 3-(Imidazol-4-yl)-2-oxopropyl phosphate => L-Histidinol phosphate. L-Histidinol phosphate + 2-Oxoglutarate <=> 3-(Imidazol-4-yl)-2-oxopropyl phosphate + L-Glutamate (R03243, EC 2.6.1.9). Catalysed by histidinol-phosphate aminotransferase: CUREI_04055.
- Pyruvate => Oxaloacetate. ATP + Pyruvate + HCO3- <=> ADP + Orthophosphate + Oxaloacetate (R00344, EC 6.4.1.1). Catalysed by pyruvate carboxylase: CUREI_02235.
- 3-Methyl-2-oxobutanoic acid => alpha-Isopropylmalate. alpha-Isopropylmalate + CoA <=> Acetyl-CoA + 3-Methyl-2-oxobutanoic acid + H2O (R01213, EC 2.3.3.13). Catalysed by 2-isopropylmalate synthase: CUREI_00610.
- alpha-Isopropylmalate => (2R,3S)-3-Isopropylmalate. (2R,3S)-3-Isopropylmalate <=> alpha-Isopropylmalate (R10170, EC 4.2.1.33). Catalysed by 3-isopropylmalate/(R)-2-methylmalate dehydratase large subunit: CUREI_05470; 3-isopropylmalate/(R)-2-methylmalate dehydratase small subunit: CUREI_05475.
- (2R,3S)-3-Isopropylmalate => 4-Methyl-2-oxopentanoate. (2R,3S)-3-Isopropylmalate + NAD+ <=> 4-Methyl-2-oxopentanoate + CO2 + NADH + H+ (R10052, EC 1.1.1.85). Catalysed by 3-isopropylmalate dehydrogenase: CUREI_05360.
- L-Aspartate => L-Asparagine. ATP + L-Aspartate + L-Glutamine + H2O <=> AMP + Diphosphate + L-Asparagine + L-Glutamate (R00578, EC 6.3.5.4). Catalysed by asparagine synthase (glutamine-hydrolysing): CUREI_08065.
- L-Glutamate => L-Glutamine. ATP + L-Glutamate + Ammonia <=> ADP + Orthophosphate + L-Glutamine (R00253, EC 6.3.1.2). Catalysed by glutamine synthetase: CUREI_08155, CUREI_08205.
- Glycine <=> L-Serine. 5,10-Methylenetetrahydrofolate + Glycine + H2O <=> Tetrahydrofolate + L-Serine (R00945, EC 2.1.2.1). Catalysed by glycine hydroxymethyltransferase: CUREI_04205.
- L-Serine => Pyruvate. L-Serine <=> Pyruvate + Ammonia (R00220, EC 4.3.1.17, 4.3.1.19). Catalysed by L-serine dehydratase: CUREI_06695; threonine dehydratase: CUREI_07790.
- 2-Oxoglutarate <=> L-Glutamate. L-Alanine + 2-Oxoglutarate <=> Pyruvate + L-Glutamate (R00258, EC 2.6.1.2). Catalysed by alanine-synthesizing transaminase: CUREI_10270.
- (S)-1-Pyrroline-5-carboxylate => L-Proline. L-Proline + NAD+ <=> (S)-1-Pyrroline-5-carboxylate + NADH + H+ (R01248, EC 1.5.1.2). Catalysed by pyrroline-5-carboxylate reductase: CUREI_01045.
- O-Phospho-L-serine => L-Cysteine. O-Phospho-L-serine + Hydrogen sulfide <=> L-Cysteine + Orthophosphate (R07274, EC 2.5.1.47). Catalysed by cysteine synthase: CUREI_09340.
- L-Leucine <=> 4-Methyl-2-oxopentanoate. L-Leucine + 2-Oxoglutarate <=> 4-Methyl-2-oxopentanoate + L-Glutamate (R01090, EC 2.6.1.42). Catalysed by branched-chain amino acid aminotransferase: CUREI_08090.

## Modules complete in this genome
- Valine/isoleucine biosynthesis, pyruvate => valine / 2-oxobutanoate => isoleucine (M00019)
- Cysteine biosynthesis, serine => cysteine (M00021)
- Tryptophan biosynthesis, chorismate => tryptophan (M00023)
- Ornithine biosynthesis, glutamate => ornithine (M00028)
- Citrate cycle, first carbon oxidation, oxaloacetate => 2-oxoglutarate (M00010)
- Glycolysis, core module involving three-carbon compounds (M00002)
- PRPP biosynthesis, ribose-5P => PRPP (M00005)
- Proline biosynthesis, glutamate => proline (M00015)
- Lysine biosynthesis, succinyl-DAP pathway, aspartate => lysine (M00016)
- Methionine biosynthesis, aspartate => homoserine => methionine (M00017)
- Threonine biosynthesis, aspartate => homoserine => threonine (M00018)
- Isoleucine biosynthesis, threonine => 2-oxobutanoate => isoleucine (M00570)
- Leucine biosynthesis, 2-oxoisovalerate => 2-oxoisocaproate (M00432)
- Arginine biosynthesis, ornithine => arginine (M00844)
